Retinol metabolism in Mycobacterium kyorinense
Subsystem of 487514.18 (emmamglass/ProbioticsAndWomensHealth), a genome-scale metabolic model of Mycobacterium kyorinense. It holds 3 reactions and 19 genes.
The model file names no subsystems; reactions are grouped by the subsystem or pathway that their identifiers have in BiGG, VMH, KEGG or MetaCyc, so a group may be only a fragment of its pathway.
Identifiers like hoh:Hoch_2073 are KEGG genes, often of other species, which seem to stand in for this genome's matching genes.

1. rxn11894, EC 1.1.1.-
   9-cis-Retinol + NADP <=> 9-cis-Retinal + NADPH + H+  (cytosol)
   Genes: hoh:Hoch_2073 or est:DN752_01525 or kbs:EPA93_24325 or mche:BB28_17475

2. Retinol: Nadp+ Oxidoreductase, EC 1.1.1.-, 1.1.1.300
   Retinol + NADP <=> Retinal + NADPH + H+  (cytosol)
   Genes: hoh:Hoch_2073 or est:DN752_01525 or kbs:EPA93_24325 or mche:BB28_17475

3. Retinol Dehydrogenase, EC 1.1.1.1, 1.1.1.105
   NAD + Retinol <=> NADH + H+ + Retinal  (cytosol)
   Genes: mdr:MDOR_25280 or mnv:MNVI_44860 or mnv:MNVI_18990 or mpa:MAP_1613c or mxe:MYXE_06840 or gpo:GPOL_c28920 or hya:HY04AAS1_1631 or nco:AAW31_04245 or roh:FIU89_04815 or mxe:MYXE_28270 or rha:RHA1_ro01205 or rpb:RPB_1148 or toy:FO059_07865 or mnv:MNVI_18740 or mit:OCO_26870